Alternate Carbon Metabolism in Pantoea dispersa
Subsystem of Pantoea.dispersa_19_model (LanCong07/maize), a genome-scale metabolic model of Pantoea dispersa. It holds 11 reactions and 2 genes.
The model file names no subsystems; reactions are grouped by the subsystem or pathway that their identifiers have in BiGG, VMH, KEGG or MetaCyc, so a group may be only a fragment of its pathway.

- D-Glyceraldehyde + H+ + NADH <-> Glycerol + NAD+ in the cytosol. Alcohol dehydrogenase (glycerol) (EC 1.1.1.21, 1.1.1.72), encoded by bin3_fa_2. Rhea 30027, 30028; KEGG R01036; MetaNetX MNXR95709.
- H2O + Melibiose -> D-Galactose + D-Glucose in the cytosol. A-galactosidase (melibiose) (EC 3.2.1.22), encoded by bin3_fa_25. MetaNetX MNXR138470.
- Maltose + Maltotriose -> D-Glucose + Maltotetraose in the cytosol. Amylomaltase (maltotriose) (EC 2.4.1.25), no gene assigned. MetaNetX MNXR95800.
- Maltose + Maltotetraose -> D-Glucose + Maltopentaose in the cytosol. Amylomaltase (maltotetraose) (EC 2.4.1.25), no gene assigned. MetaNetX MNXR95801.
- Maltose + Maltopentaose -> D-Glucose + Maltohexaose in the cytosol. Amylomaltase (maltopentaose) (EC 2.4.1.25), no gene assigned. MetaNetX MNXR95802.
- Maltose + Maltohexaose -> D-Glucose + Maltoheptaose in the cytosol. Amylomaltase (maltohexaose) (EC 2.4.1.25), no gene assigned. MetaNetX MNXR95803.
- H2O + Maltoheptaose -> D-Glucose + Maltohexaose in the cytosol. Maltodextrin glucosidase (maltoheptaose) (EC 3.2.1.20), encoded by bin3_fa_25. MetaNetX MNXR101623.
- H2O + Maltohexaose -> D-Glucose + Maltopentaose in the cytosol. Maltodextrin glucosidase (maltohexaose) (EC 3.2.1.20), encoded by bin3_fa_25. MetaNetX MNXR101622.
- H2O + Maltopentaose -> D-Glucose + Maltotetraose in the cytosol. Maltodextrin glucosidase (maltopentaose) (EC 3.2.1.20, 3.2.1.74), encoded by bin3_fa_25. MetaNetX MNXR101621.
- H2O + Maltotetraose -> D-Glucose + Maltotriose in the cytosol. Maltodextrin glucosidase (maltotetraose), encoded by bin3_fa_25. MetaNetX MNXR101620.
- H2O + Maltotriose -> D-Glucose + Maltose in the cytosol. Maltodextrin glucosidase (maltotriose) (EC 3.2.1.20), encoded by bin3_fa_25. MetaNetX MNXR101619.